1685.10 (emmamglass/ProbioticsAndWomensHealth): Amino sugar and nucleotide sugar metabolism
Organism: Bifidobacterium breve
14 reactions and 18 genes.
The model file names no subsystems; reactions are grouped by the subsystem or pathway that their identifiers have in BiGG, VMH, KEGG or MetaCyc, so a group may be only a fragment of its pathway.
Gene identifiers with a prefix, such as bbrn:B2258_1682, appear to be sequence matches in KEGG and can belong to other species.

1. UDP-N-acetylmuramate:NADP+ oxidoreductase, EC 1.1.1.158, 1.3.1.98
   UDP-MurNAc + NADP <=> UDP-N-acetylglucosamine enolpyruvate + NADPH + H+  (cytosol)
   Genes: bbrn:B2258_1682 or lpk:LACPI_1000

2. UDP-N-acetylmuramate:NADP+ oxidoreductase, EC 1.1.1.158, 1.3.1.98
   UDP-MurNAc + NAD <=> NADH + H+ + UDP-N-acetylglucosamine enolpyruvate  (cytosol)
   Genes: bbrn:B2258_1682 or lpk:LACPI_1000

3. chitobiose N-acetylglucosaminohydrolase, EC 3.2.1.52
   Chitobiose + H2O <=> 2 N-Acetyl-beta-D-glucosamine  (cytosol)
   Genes: gdj:Gdia_1396 or rix:RO1_41420 or bbv:HMPREF9228_1141

4. Protein-N(pai)-phosphohistidine:sugar N(pai)-phosphotransferase, EC 2.7.1.69
   N-Acetyl-beta-D-glucosamine + Protein N-pros-phosphohistidine <=> N-Acetyl-D-glucosamine 6-phosphate + Protein histidine  (cytosol)
   Genes: bln:Blon_2471 or bbrc:B7019_1919

5. N-Acetyl-D-glucosamine 6-phosphate 2-epimerase, EC 5.1.3.9
   N-Acetyl-D-glucosamine 6-phosphate <=> N-Acetylmannosamine 6-phosphate  (cytosol)
   Genes: bbv:HMPREF9228_0173

6. N-Acetyl-D-glucosamine-6-phosphate amidohydrolase, EC 3.5.1.25
   H2O + N-Acetyl-D-glucosamine 6-phosphate <=> D-Glucosamine phosphate + Acetate  (cytosol)
   Genes: bbv:HMPREF9228_1013 or bbv:HMPREF9228_0623

7. Phosphoglucosamine Mutase, EC 5.4.2.10
   D-Glucosamine phosphate <=> D-Glucosamine1-phosphate  (cytosol)
   Genes: bbrs:BS27_0502

8. Glucosamine-1-Phosphate N-Acetyltransferase, EC 2.3.1.157
   Acetyl-CoA + D-Glucosamine1-phosphate => CoA + H+ + N-Acetyl-D-glucosamine1-phosphate  (cytosol)
   Genes: bbru:Bbr_0777

9. Udp-N-Acetylglucosamine Diphosphorylase, EC 2.7.7.23
   UTP + N-Acetyl-D-glucosamine1-phosphate <=> UDP-N-acetylglucosamine + PPi  (cytosol)
   Genes: bbru:Bbr_0777

10. Phosphoenolpyruvate:Udp-N-Acetyl-D-Glucosamine 1-Carboxyvinyl-Transferase, EC 2.5.1.7
   UDP-N-acetylglucosamine + Phosphoenolpyruvate => UDP-N-acetylglucosamine enolpyruvate + Phosphate  (cytosol)
   Genes: bbv:HMPREF9228_1838

11. D-Glucosamine-6-Phosphate Aminohydrolase (Ketol Isomerizing), EC 3.5.99.6
   H2O + D-Glucosamine phosphate <=> NH3 + 6-O-phosphonato-beta-D-fructofuranose  (cytosol)
   Genes: bbv:HMPREF9228_1012 or bbru:Bbr_0169 or bbv:HMPREF9228_0622

12. Protein-N(pai)-phosphohistidine:sugar N(pai)-phosphotransferase, EC 2.7.1.69
   N-Acetylmuramate + Protein N-pros-phosphohistidine <=> 2-acetamido-3-O-[(1R)-1-carboxylatoethyl]-2-deoxy-6-O-phosphonato-beta-D-glucopyranose + Protein histidine  (cytosol)
   Genes: bbru:Bbr_1879

13. Udp-4-Deoxy-4-Formamido-L-Arabinose:Undecaprenyl-Phosphate 4-Deoxy-4-Formamido-L-Arabinosyltransferase, EC 2.4.2.-, 2.7.8.30
   Undecaprenylphosphate + UDP-L-Ara4FN + H+ <=> Undecaprenyl phosphate alpha-L-Ara4FN + UDP  (cytosol)
   Genes: zpl:ZBT109_1562

14. N-Acetyl-D-Mannosamine N-Acetylmannosaminohydrolase, EC 3.2.1.-, 5.1.3.14
   N-Acetyl-D-mannosamine + UDP <=> UDP-N-acetyl-D-mannosamine + H2O  (cytosol)

Genes: bbrn:B2258_1682, lpk:LACPI_1000, bbru:Bbr_0777, bbv:HMPREF9228_1838, bbv:HMPREF9228_0173, gdj:Gdia_1396, rix:RO1_41420, bbv:HMPREF9228_1141, zpl:ZBT109_1562, bbv:HMPREF9228_1013, bbv:HMPREF9228_0623, bbrs:BS27_0502, bln:Blon_2471, bbrc:B7019_1919, bbru:Bbr_1879, bbv:HMPREF9228_1012, bbru:Bbr_0169, bbv:HMPREF9228_0622